iMM904 (areias03/tmCOM): Quinone Biosynthesis
Organism: Saccharomyces cerevisiae S288C
17 reactions and 9 genes.

reaction | equation | compartment | EC | gene rule | PMID
trans pentaprenyltranstransferase mitochondrial | Isopentenyl diphosphate + all trans Pentaprenyl diphosphate -> all trans Hexaprenyl diphosphate + Diphosphate | mitochondria | 2.5.1.33 | COQ1 | -
Hydroxybenzoate octaprenyltransferase mitochondrial | 4 Hydroxybenzoate + all trans Hexaprenyl diphosphate -> 3 Hexaprenyl 4 hydroxybenzoate + Diphosphate | mitochondria | 2.5.1.39 | COQ2 | -
3 4 hydroxyphenyl lactate formation | Nicotinamide adenine dinucleotide reduced + H + 3 4 Hydroxyphenyl pyruvate -> 3 4 Hydroxyphenyl lactate + NAD+ | mitochondria | 1.1.1.222, 1.1.1.237 | - | -
4 hydroxycinnamate formation | 3 4 Hydroxyphenyl lactate -> trans 4 Hydroxycinnamate + H2O | mitochondria | 4.2.1.- | - | -
p coumaroyl CoA formation | ATP + trans 4 Hydroxycinnamate + CoA -> AMP + p coumaroyl CoA + Diphosphate | mitochondria | 6.2.1.12 | - | -
4 hydroxybenzoyl CoA formation | CoA + NAD+ + p coumaroyl CoA + H2O -> 4 hydroxybenoyl CoA + Nicotinamide adenine dinucleotide reduced + Acetyl CoA + H | mitochondria | - | - | -
4 hydroxybenzoate formation | 4 hydroxybenoyl CoA + H2O -> 4 Hydroxybenzoate + CoA + H | mitochondria | 3.1.2.23 | - | -
3 Hexaprenyl 4 5 dihydroxybenzoate hydroxylase mitochondrial | 3 Hexaprenyl 4 hydroxybenzoate + 0.5 O2 -> 3 Hexaprenyl 4 5 dihydroxybenzoate | cytosol | - | - | -
geranylgeranyltranstransferase | Isopentenyl diphosphate + Geranylgeranyl diphosphate -> Diphosphate + all trans Pentaprenyl diphosphate | cytosol | 2.5.1.81 | - | -
Quinolinate Synthase Eukaryotic | 2 Amino 3 carboxymuconate semialdehyde -> H + H2O + Quinolinate | cytosol | - | - | -
S adenosyl L methionine3 hexaprenyl 4 5 dihydroxylate O methyltransferase mitochondrial | 3 Hexaprenyl 4 5 dihydroxybenzoate + S Adenosyl L methionine -> S Adenosyl L homocysteine + H + 3 Hexaprenyl 4 hydroxy 5 methoxybenzoate | mitochondria | 2.1.1.114 | COQ4 and COQ8 and COQ6 and COQ9 and COQ5 and COQ3 and CAT5 | -
3 Hexaprenyl 4 hydroxy 5 methoxybenzoate decarboxylase mitochondrial | 3 Hexaprenyl 4 hydroxy 5 methoxybenzoate -> CO2 + 2 Hexaprenyl 6 methoxyphenol | mitochondria | 4.1.1 | - | -
2 Hexaprenyl 6 methoxyphenol monooxygenase mitochondrial | O2 + 2 Hexaprenyl 6 methoxyphenol -> 2 Hexaprenyl 6 methoxy 1 4 benzoquinone + H2O | mitochondria | - | COQ4 and COQ8 and COQ6 and COQ9 and COQ5 and COQ3 and CAT5 | -
2 hexaprenyl 6 methoxy 1 4 benzoquinone methyltransferase mitochondrial | S Adenosyl L methionine + 2 Hexaprenyl 6 methoxy 1 4 benzoquinone -> S Adenosyl L homocysteine + H + 2 hexaprenyl 3 methyl 6 methoxy 1 4 benzoquinone | mitochondria | - | COQ4 and COQ8 and COQ6 and COQ9 and COQ5 and COQ3 and CAT5 | -
2 hexaprenyl 3 methyl 6 methoxy 1 4 benzoquinone monooxygenase mitochondrial | 0.5 O2 + 2 hexaprenyl 3 methyl 6 methoxy 1 4 benzoquinone -> 2 hexaprenyl 3 methyl 5 hydroxy 6 methoxy 1 4 benzoquinone | mitochondria | - | COQ4 and COQ8 and COQ6 and COQ9 and COQ5 and COQ3 and CAT5 | -
2 hexaprenyl 3 methyl 5 hydroxy 6 methoxy 1 4 benzoquinone methyltransferase mitochondrial | 2 hexaprenyl 3 methyl 5 hydroxy 6 methoxy 1 4 benzoquinone + S Adenosyl L methionine -> Ubiquinone 6 + S Adenosyl L homocysteine + H | mitochondria | - | COQ4 and COQ8 and COQ6 and COQ9 and COQ5 and COQ3 and CAT5 | -
Chorismate pyruvate lyase | chorismate -> Pyruvate + 4 Hydroxybenzoate | cytosol | 4.1.3.40 | - | -

Genes: COQ1, COQ4, COQ8, COQ6, COQ9, COQ5, COQ3, CAT5, COQ2